Ubiquinone and other terpenoid-quinone biosynthesis - Dehalococcoides mccartyi 195
KEGG pathway det00130
Organism: Dehalococcoides mccartyi 195 (Prokaryotes > Bacteria > Chloroflexota > Dehalococcoides)
Derived from the reference map by orthology, which does not show that the pathway is active here.
Class: Metabolism > Metabolism of cofactors and vitamins

Ubiquinone (UQ), also called coenzyme Q, and plastoquinone (PQ) are electron carriers in oxidative phosphorylation and photosynthesis, respectively. The quinoid nucleus of ubiquinone is derived from the shikimate pathway; 4-hydroxybenzoate is directly formed from chorismate in bacteria, while it can be formed from either chorismate or tyrosine in yeast. The following biosynthesis of terpenoid moiety involves reactions of prenylation, decarboxylation, and three hydroxylations alternating with three methylations. The order of these reactions are somewhat different between bacteria and yeast. Phylloquinone (vitamin K1), menaquinone (vitamin K2), and tocopherol (vitamin E) are fat-soluble vitamins. Phylloquinone is a compound present in all photosynthetic plants serving as a cofactor for photosystem I-mediated electron transport. Menaquinone is an obligatory component of the electron-transfer pathway in bacteria.

## Reactions
* 2-Methoxy-6-all-trans-polyprenyl-1,4-benzoquinol => 5-Methoxy-2-methyl-3-(all-trans-polyprenyl)benzene-1,4-diol. S-Adenosyl-L-methionine + 2-Methoxy-6-all-trans-polyprenyl-1,4-benzoquinol <=> S-Adenosyl-L-homocysteine + 5-Methoxy-2-methyl-3-(all-trans-polyprenyl)benzene-1,4-diol (R09737, EC 2.1.1.201). Catalysed by demethylmenaquinone methyltransferase / 2-methoxy-6-polyprenyl-1,4-benzoquinol methylase: DET0398, DET0399.
* 1,4-Dihydroxy-2-naphthoate + all-trans-Polyprenyl diphosphate => Demethylmenaquinol. all-trans-Polyprenyl diphosphate + 1,4-Dihydroxy-2-naphthoate <=> Demethylmenaquinol + Diphosphate + CO2 (R10757, EC 2.5.1.74). Catalysed by 1,4-dihydroxy-2-naphthoate polyprenyltransferase: DET0401.
* Demethylmenaquinol => Menaquinol. Demethylmenaquinol + S-Adenosyl-L-methionine <=> Menaquinol + S-Adenosyl-L-homocysteine (R09736, EC 2.1.1.163). Catalysed by demethylmenaquinone methyltransferase / 2-methoxy-6-polyprenyl-1,4-benzoquinol methylase: DET0398, DET0399.
* 2-Polyprenyl-6-methoxy-1,4-benzoquinone + S-Adenosyl-L-methionine <=> 2-Polyprenyl-3-methyl-6-methoxy-1,4-benzoquinone + S-Adenosyl-L-homocysteine (R08774). Catalysed by demethylmenaquinone methyltransferase / 2-methoxy-6-polyprenyl-1,4-benzoquinol methylase: DET0398, DET0399.
